# Microbial metabolism in diverse environments - Protaetiibacter sp. SSC-01
KEGG pathway proa01120
Organism: Protaetiibacter sp. SSC-01 (Prokaryotes > Bacteria > Actinomycetota > Protaetiibacter)
Genes are placed on KEGG's reference pathway by orthology. The organism may not use every step.
Only part of this genome's gene assignments is listed here.
Class: Pathway map

[Pentose phosphate pathway, non-oxidative phase, fructose-6P => ribose-5P (module M00007, complete in this genome)]
1) D-Fructose 6-phosphate + D-Glyceraldehyde 3-phosphate <=> D-Erythrose 4-phosphate + D-Xylulose 5-phosphate. Reaction R01067.
2) D-Erythrose 4-phosphate + D-Fructose 6-phosphate <=> Sedoheptulose 7-phosphate + D-Glyceraldehyde 3-phosphate. Sedoheptulose 7-phosphate + D-Glyceraldehyde 3-phosphate <=> D-Erythrose 4-phosphate + D-Fructose 6-phosphate (R08575, EC 2.2.1.2). Catalysed by transaldolase: tal (H4J02_07160).
3) Sedoheptulose 7-phosphate + D-Glyceraldehyde 3-phosphate <=> D-Ribose 5-phosphate + D-Xylulose 5-phosphate. Reaction R01641.
4) D-Xylulose 5-phosphate <=> D-Ribulose 5-phosphate. D-Ribulose 5-phosphate <=> D-Xylulose 5-phosphate (R01529, EC 5.1.3.1). Catalysed by ribulose-phosphate 3-epimerase: rpe (H4J02_07425).
5) D-Ribulose 5-phosphate <=> D-Ribose 5-phosphate. D-Ribose 5-phosphate <=> D-Ribulose 5-phosphate (R01056, EC 5.3.1.6). Catalysed by ribose 5-phosphate isomerase B: H4J02_04800.

[Phosphate acetyltransferase-acetate kinase pathway, acetyl-CoA => acetate (module M00579, complete in this genome)]
1) Acetyl-CoA <=> Acetyl phosphate. Acetyl-CoA + Orthophosphate <=> CoA + Acetyl phosphate (R00230, EC 2.3.1.8). Catalysed by phosphate acetyltransferase: pta (H4J02_04845).
2) Acetyl phosphate <=> Acetate. ATP + Acetate <=> ADP + Acetyl phosphate (R00315, EC 2.7.2.1). Catalysed by acetate kinase: H4J02_04840.

[Pentose phosphate pathway (Pentose phosphate cycle) (module M00004, partly present)]
1) beta-D-Glucose 6-phosphate <=> D-Glucono-1,5-lactone 6-phosphate. Reaction R02736 or R10907.
2) D-Glucono-1,5-lactone 6-phosphate <=> 6-Phospho-D-gluconate. D-Glucono-1,5-lactone 6-phosphate + H2O <=> 6-Phospho-D-gluconate (R02035, EC 3.1.1.31). Catalysed by 6-phosphogluconolactonase: pgl (H4J02_07180).
3) 6-Phospho-D-gluconate <=> D-Ribulose 5-phosphate. 6-Phospho-D-gluconate + NADP+ <=> D-Ribulose 5-phosphate + CO2 + NADPH + H+ (R01528, EC 1.1.1.44). Catalysed by 6-phosphogluconate dehydrogenase: gnd (H4J02_00015), gndA (H4J02_10615). Alternatively: 6-Phospho-D-gluconate + NAD+ <=> D-Ribulose 5-phosphate + CO2 + NADH + H+ (R10221, EC 1.1.1.343). Catalysed by 6-phosphogluconate dehydrogenase: gnd, gndA.
4) D-Ribulose 5-phosphate <=> D-Xylulose 5-phosphate. Reaction R01529 (rpe), as in step 4 of module M00007.
5) From the product of step 3: D-Ribulose 5-phosphate <=> D-Ribose 5-phosphate. Reaction R01056 (H4J02_04800), as in step 5 of module M00007.
6) D-Ribose 5-phosphate + D-Xylulose 5-phosphate <=> Sedoheptulose 7-phosphate + D-Glyceraldehyde 3-phosphate. Reaction R01641.
7) Sedoheptulose 7-phosphate + D-Glyceraldehyde 3-phosphate <=> D-Erythrose 4-phosphate + D-Fructose 6-phosphate. Reaction R08575 (tal), as in step 2 of module M00007.
8) D-Erythrose 4-phosphate + D-Xylulose 5-phosphate <=> D-Fructose 6-phosphate + D-Glyceraldehyde 3-phosphate. Reaction R01067.
9) D-Fructose 6-phosphate <=> alpha-D-Glucose 6-phosphate. Reaction R13199.
10) alpha-D-Glucose 6-phosphate <=> beta-D-Glucose 6-phosphate. Reaction R02739.

[Further reactions]
  Propanoyl-CoA <=> (S)-Methylmalonyl-CoA. ATP + Propanoyl-CoA + HCO3- <=> ADP + Orthophosphate + (S)-Methylmalonyl-CoA (R01859, EC 6.4.1.3). Catalysed by propionyl-CoA/long-chain acyl-CoA carboxylase carboxyl transferase subunit: H4J02_11430.
  Succinate <=> Fumarate. Quinone + Succinate <=> Hydroquinone + Fumarate (R02164, EC 1.3.5.1). Catalysed by succinate dehydrogenase membrane anchor subunit: H4J02_11560.
  Acetoacetyl-CoA <=> Acetyl-CoA. 2 Acetyl-CoA <=> CoA + Acetoacetyl-CoA (R00238, EC 2.3.1.16). Catalysed by acetyl-CoA acyltransferase: H4J02_07745.
  Catechol <=> 2-Hydroxymuconate semialdehyde. Catechol + Oxygen <=> 2-Hydroxymuconate semialdehyde (R00816, EC 1.13.11.2). Catalysed by catechol 2,3-dioxygenase: H4J02_00670.
  4-Methylcatechol <=> 2-Hydroxy-5-methyl-cis,cis-muconic semialdehyde. 4-Methylcatechol + Oxygen <=> 2-Hydroxy-5-methyl-cis,cis-muconic semialdehyde (R05295, EC 1.13.11.2). Catalysed by catechol 2,3-dioxygenase: H4J02_00670.
  Succinate <=> Succinyl-CoA. ATP + Succinate + CoA <=> ADP + Orthophosphate + Succinyl-CoA (R00405, EC 6.2.1.5). Catalysed by succinyl-CoA synthetase alpha subunit: sucD (H4J02_02205); succinyl-CoA synthetase beta subunit: sucC (H4J02_02200).
  Isocitrate <=> cis-Aconitate. Isocitrate <=> cis-Aconitate + H2O (R01900, EC 4.2.1.3). Catalysed by aconitate hydratase A / 2-methylisocitrate dehydratase: H4J02_07770.
  cis-Aconitate <=> Citrate. Citrate <=> cis-Aconitate + H2O (R01325, EC 4.2.1.3). Catalysed by aconitate hydratase A / 2-methylisocitrate dehydratase: H4J02_07770.
  2-Oxoglutarate <=> L-Glutamate. L-Glutamate + NADP+ + H2O <=> 2-Oxoglutarate + Ammonia + NADPH + H+ (R00248, EC 1.4.1.13, 1.4.1.4). Catalysed by glutamate dehydrogenase (NADP+): gdhA (H4J02_07935); glutamate synthase (NADPH) large chain: gltB (H4J02_07360).
  3-Phospho-D-glyceroyl phosphate <=> D-Glyceraldehyde 3-phosphate. D-Glyceraldehyde 3-phosphate + Orthophosphate + NAD+ <=> 3-Phospho-D-glyceroyl phosphate + NADH + H+ (R01061, EC 1.2.1.12). Catalysed by glyceraldehyde 3-phosphate dehydrogenase (phosphorylating): gap (H4J02_00645), gap (H4J02_07205).
  D-Fructose 1,6-bisphosphate <=> D-Fructose 6-phosphate. D-Fructose 1,6-bisphosphate + H2O <=> D-Fructose 6-phosphate + Orthophosphate (R00762, EC 3.1.3.11). Catalysed by fructose-1,6-bisphosphatase II: glpX (H4J02_03060).
  5-Aminopentanoate <=> 5-Oxopentanoate. 5-Aminopentanoate + 2-Oxoglutarate <=> 5-Oxopentanoate + L-Glutamate (R02274, EC 2.6.1.48). Catalysed by 4-aminobutyrate aminotransferase / (S)-3-amino-2-methylpropionate transaminase / 5-aminovalerate transaminase: gabT (H4J02_06005), gabT (H4J02_06020).
  Glycine <=> L-Serine. 5,10-Methylenetetrahydrofolate + Glycine + H2O <=> Tetrahydrofolate + L-Serine (R00945, EC 2.1.2.1). Catalysed by glycine hydroxymethyltransferase: H4J02_02390.
  2-Phospho-D-glycerate <=> Phosphoenolpyruvate. 2-Phospho-D-glycerate <=> Phosphoenolpyruvate + H2O (R00658, EC 4.2.1.11). Catalysed by enolase 1/2/3: eno (H4J02_10370).
  3-Oxoadipyl-CoA <=> Succinyl-CoA. Succinyl-CoA + Acetyl-CoA <=> CoA + 3-Oxoadipyl-CoA (R00829, EC 2.3.1.16). Catalysed by acetyl-CoA acyltransferase: H4J02_07745.
  Acetate <=> Acetyl-CoA. ATP + Acetate + CoA <=> AMP + Diphosphate + Acetyl-CoA (R00235, EC 6.2.1.1). Catalysed by acetyl-CoA synthetase: acs (H4J02_11725), acs (H4J02_13490).
  Nitrite <=> Ammonia. Ammonia + 3 NAD+ + 2 H2O <=> Nitrite + 3 NADH + 3 H+ (R00787, EC 1.7.1.15). Catalysed by nitrite reductase (NADH) large subunit: nirB (H4J02_04145).
  (Z)-But-2-ene-1,2,3-tricarboxylate <=> (2S,3R)-3-Hydroxybutane-1,2,3-tricarboxylate. (2S,3R)-3-Hydroxybutane-1,2,3-tricarboxylate <=> (Z)-But-2-ene-1,2,3-tricarboxylate + H2O (R04425, EC 4.2.1.99). Catalysed by aconitate hydratase A / 2-methylisocitrate dehydratase: H4J02_07770.
  Acetaldehyde <=> Acetate. Acetaldehyde + NAD+ + H2O <=> Acetate + NADH + H+ (R00710, EC 1.2.1.3). Catalysed by aldehyde dehydrogenase (NAD+): H4J02_06205.
  (S)-Malate <=> Glyoxylate. (S)-Malate + CoA <=> Acetyl-CoA + H2O + Glyoxylate (R00472, EC 2.3.3.9). Catalysed by malate synthase: aceB (H4J02_12840).
  Pyruvate <=> Phosphoenolpyruvate. ATP + Pyruvate <=> ADP + Phosphoenolpyruvate (R00200, EC 2.7.1.40). Catalysed by pyruvate kinase: pyk (H4J02_07350).
  Pyruvate <=> Acetyl-CoA. Pyruvate + CoA + NAD+ <=> Acetyl-CoA + CO2 + NADH + H+ (R00209, EC 1.2.1.104). Catalysed by pyruvate dehydrogenase E1 component: aceE (H4J02_08020); dihydrolipoyl dehydrogenase: lpdA (H4J02_07865); pyruvate dehydrogenase E2 component (dihydrolipoyllysine-residue acetyltransferase): sucB (H4J02_07870).
  L-Glutamate <=> L-Glutamine. 2 L-Glutamate + NADP+ <=> L-Glutamine + 2-Oxoglutarate + NADPH + H+ (R00114, EC 1.4.1.13). Catalysed by glutamate synthase (NADPH) large chain: gltB.
  2-Oxoglutarate <=> Succinyl-CoA. 2-Oxoglutarate + CoA + NAD+ <=> Succinyl-CoA + CO2 + NADH + H+ (R08549, EC 1.2.1.105). Catalysed by dihydrolipoyl dehydrogenase: lpdA.
  4-Aminobutanoate <=> Succinate semialdehyde. 4-Aminobutanoate + 2-Oxoglutarate <=> Succinate semialdehyde + L-Glutamate (R01648, EC 2.6.1.19). Catalysed by 4-aminobutyrate aminotransferase / (S)-3-amino-2-methylpropionate transaminase / 5-aminovalerate transaminase: gabT.
  5-Aminolevulinate <=> Porphobilinogen. 2 5-Aminolevulinate <=> Porphobilinogen + 2 H2O (R00036, EC 4.2.1.24). Catalysed by porphobilinogen synthase: hemB (H4J02_00345).
  Porphobilinogen <=> Hydroxymethylbilane. 4 Porphobilinogen + H2O <=> Hydroxymethylbilane + 4 Ammonia (R00084, EC 2.5.1.61). Catalysed by hydroxymethylbilane synthase: hemC (H4J02_00335).
  Isocitrate <=> Glyoxylate. Isocitrate <=> Succinate + Glyoxylate (R00479, EC 4.1.3.1). Catalysed by isocitrate/methylisocitrate lyase: aceA (H4J02_12845).
  3-Phospho-D-glycerate <=> 3-Phosphonooxypyruvate. 3-Phospho-D-glycerate + NAD+ <=> 3-Phosphonooxypyruvate + NADH + H+ (R01513, EC 1.1.1.95). Catalysed by D-3-phosphoglycerate dehydrogenase / 2-oxoglutarate reductase: H4J02_10870.
  L-Serine <=> 5,10-Methylenetetrahydromethanopterin. L-Serine + 5,6,7,8-Tetrahydromethanopterin <=> 5,10-Methylenetetrahydromethanopterin + Glycine + H2O (R09099, EC 2.1.2.1). Catalysed by glycine hydroxymethyltransferase: H4J02_02390.
  2,3-Dihydroxytoluene <=> 2-Hydroxy-6-keto-2,4-heptadienoate. 2,3-Dihydroxytoluene + Oxygen <=> 2-Hydroxy-6-keto-2,4-heptadienoate (R04089, EC 1.13.11.2). Catalysed by catechol 2,3-dioxygenase: H4J02_00670.
  3-Oxopimeloyl-CoA <=> Glutaryl-CoA. 3-Oxopimeloyl-CoA + CoA <=> Glutaryl-CoA + Acetyl-CoA (R05586, EC 2.3.1.16). Catalysed by acetyl-CoA acyltransferase: H4J02_07745.
  D-Glucose 1-phosphate <=> UDP-glucose. UTP + D-Glucose 1-phosphate <=> Diphosphate + UDP-glucose (R00289, EC 2.7.7.9). Catalysed by UTP--glucose-1-phosphate uridylyltransferase: galU (H4J02_02865).
  O-Phospho-L-serine <=> L-Serine. O-Phospho-L-serine + H2O <=> L-Serine + Orthophosphate (R00582, EC 3.1.3.3). Catalysed by phosphoserine phosphatase: serB (H4J02_07070).
  alpha-D-Glucose <=> beta-D-Glucose (R01602, EC 5.1.3.3). Catalysed by aldose 1-epimerase: H4J02_02430.
  L-Homoserine <=> L-Aspartate 4-semialdehyde. L-Homoserine + NAD+ <=> L-Aspartate 4-semialdehyde + NADH + H+ (R01773, EC 1.1.1.3). Catalysed by homoserine dehydrogenase: H4J02_05790.
  L-Homoserine <=> L-Aspartate 4-semialdehyde. L-Homoserine + NADP+ <=> L-Aspartate 4-semialdehyde + NADPH + H+ (R01775, EC 1.1.1.3). Catalysed by homoserine dehydrogenase: H4J02_05790.
  L-Homoserine <=> O-Succinyl-L-homoserine. Succinyl-CoA + L-Homoserine <=> CoA + O-Succinyl-L-homoserine (R01777, EC 2.3.1.46). Catalysed by homoserine O-acetyltransferase/O-succinyltransferase: H4J02_05605.
  L-Rhamnose <=> L-Rhamnulose (R02437, EC 5.3.1.14). Catalysed by L-rhamnose isomerase / sugar isomerase: rhaI (H4J02_03035).
  L-Rhamnulose <=> L-Rhamnulose 1-phosphate. ATP + L-Rhamnulose <=> ADP + L-Rhamnulose 1-phosphate (R03014, EC 2.7.1.5). Catalysed by rhamnulokinase: H4J02_02995.
  meso-2,6-Diaminoheptanedioate <=> L-Lysine. meso-2,6-Diaminoheptanedioate <=> L-Lysine + CO2 (R00451, EC 4.1.1.20). Catalysed by diaminopimelate decarboxylase: lysA (H4J02_05785).
  D-Allose 6-phosphate <=> D-Allulose 6-phosphate (R09030, EC 5.3.1.6). Catalysed by ribose 5-phosphate isomerase B: H4J02_04800.
  7-Methyl-3-oxo-6-octenoyl-CoA <=> 5-Methylhex-4-enoyl-CoA + Acetyl-CoA. 7-Methyl-3-oxo-6-octenoyl-CoA + CoA <=> 5-Methylhex-4-enoyl-CoA + Acetyl-CoA (R08091, EC 2.3.1.16). Catalysed by acetyl-CoA acyltransferase: H4J02_07745.
  5-Methyl-3-oxo-4-hexenoyl-CoA <=> 3-Methylcrotonyl-CoA. 5-Methyl-3-oxo-4-hexenoyl-CoA + CoA <=> 3-Methylcrotonyl-CoA + Acetyl-CoA (R08095, EC 2.3.1.16). Catalysed by acetyl-CoA acyltransferase: H4J02_07745.
  2,3,4,5-Tetrahydrodipicolinate <=> (2S,4S)-4-Hydroxy-2,3,4,5-tetrahydrodipicolinate. 2,3,4,5-Tetrahydrodipicolinate + NAD+ + H2O <=> (2S,4S)-4-Hydroxy-2,3,4,5-tetrahydrodipicolinate + NADH + H+ (R04198, EC 1.17.1.8). Catalysed by 4-hydroxy-tetrahydrodipicolinate reductase: H4J02_08885.
  2,3,4,5-Tetrahydrodipicolinate <=> (2S,4S)-4-Hydroxy-2,3,4,5-tetrahydrodipicolinate. 2,3,4,5-Tetrahydrodipicolinate + NADP+ + H2O <=> (2S,4S)-4-Hydroxy-2,3,4,5-tetrahydrodipicolinate + NADPH + H+ (R04199, EC 1.17.1.8). Catalysed by 4-hydroxy-tetrahydrodipicolinate reductase: H4J02_08885.
  2,3,4,5-Tetrahydrodipicolinate <=> N-Succinyl-2-L-amino-6-oxoheptanedioate. Succinyl-CoA + 2,3,4,5-Tetrahydrodipicolinate + H2O <=> CoA + N-Succinyl-2-L-amino-6-oxoheptanedioate (R04365, EC 2.3.1.117). Catalysed by 2,3,4,5-tetrahydropyridine-2,6-dicarboxylate N-succinyltransferase: dapD (H4J02_04290).
  N-Succinyl-LL-2,6-diaminoheptanedioate <=> N-Succinyl-2-L-amino-6-oxoheptanedioate. N-Succinyl-LL-2,6-diaminoheptanedioate + 2-Oxoglutarate <=> N-Succinyl-2-L-amino-6-oxoheptanedioate + L-Glutamate (R04475, EC 2.6.1.17). Catalysed by acetylornithine/N-succinyldiaminopimelate aminotransferase: H4J02_08620.
  3-Sulfocatechol <=> 2-Hydroxymuconate. 3-Sulfocatechol + Oxygen + H2O <=> 2-Hydroxymuconate + Sulfite (R07795, EC 1.13.11.2). Catalysed by catechol 2,3-dioxygenase: H4J02_00670.
  Chloroacetaldehyde <=> Chloroacetic acid. Chloroacetaldehyde + NAD+ + H2O <=> Chloroacetic acid + NADH + H+ (R05286, EC 1.2.1.3). Catalysed by aldehyde dehydrogenase (NAD+): H4J02_06205.
  trans-3-Chloroallyl aldehyde <=> trans-3-Chloroacrylic acid. trans-3-Chloroallyl aldehyde + H2O <=> trans-3-Chloroacrylic acid + 2 H+ (R05237, EC 1.2.1.3). Catalysed by aldehyde dehydrogenase (NAD+): H4J02_06205.
  cis-3-Chloroallyl aldehyde <=> cis-3-Chloroacrylic acid. cis-3-Chloroallyl aldehyde + H2O <=> cis-3-Chloroacrylic acid + 2 H+ (R05238, EC 1.2.1.3). Catalysed by aldehyde dehydrogenase (NAD+): H4J02_06205.
  3-Vinylcatechol <=> 2-Hydroxy-6-oxoocta-2,4,7-trienoate. 3-Vinylcatechol + Oxygen <=> 2-Hydroxy-6-oxoocta-2,4,7-trienoate (R05404, EC 1.13.11.2). Catalysed by catechol 2,3-dioxygenase: H4J02_00670.
  Benzoylacetyl-CoA <=> Benzoyl-CoA. Benzoylacetyl-CoA + CoA <=> Benzoyl-CoA + Acetyl-CoA (R05506, EC 2.3.1.16). Catalysed by acetyl-CoA acyltransferase: H4J02_07745.
  4-Chlorocatechol <=> 5-Chloro-2-hydroxymuconic semialdehyde. 4-Chlorocatechol + Oxygen <=> 5-Chloro-2-hydroxymuconic semialdehyde (R05406, EC 1.13.11.2). Catalysed by catechol 2,3-dioxygenase: H4J02_00670.
  3,24-Dioxocholest-4-en-26-oyl-CoA <=> 3-Oxochol-4-en-24-oyl-CoA. 3,24-Dioxocholest-4-en-26-oyl-CoA + CoA <=> 3-Oxochol-4-en-24-oyl-CoA + Propanoyl-CoA (R13467, EC 2.3.1.16). Catalysed by acetyl-CoA acyltransferase: H4J02_07745.
  3,22-Dioxochol-4-en-24-oyl-CoA <=> 3-Oxopregnene-20-carboxyl-CoA. 3,22-Dioxochol-4-en-24-oyl-CoA + CoA <=> 3-Oxopregnene-20-carboxyl-CoA + Acetyl-CoA (R13471, EC 2.3.1.16). Catalysed by acetyl-CoA acyltransferase: H4J02_07745.
  3-[(3aS,4S,5R,7aS)-5-Hydroxy-7a-methyl-1-oxooctahydro-1H-inden-4-yl]-3-oxopropanoyl-CoA <=> (3aS,4S,5R,7aS)-5-Hydroxy-7a-methyl-1-oxooctahydro-1H-indene-4-carboxyl-CoA + Acetyl-CoA. 3-[(3aS,4S,5R,7aS)-5-Hydroxy-7a-methyl-1-oxooctahydro-1H-inden-4-yl]-3-oxopropanoyl-CoA + CoA <=> (3aS,4S,5R,7aS)-5-Hydroxy-7a-methyl-1-oxooctahydro-1H-indene-4-carboxyl-CoA + Acetyl-CoA (R13479, EC 2.3.1.16). Catalysed by acetyl-CoA acyltransferase: H4J02_07745.
  9-Carboxy-6-methyl-3,7-dioxononanoyl-CoA <=> 7-Carboxy-4-methyl-5-oxoheptanoyl-CoA. 9-Carboxy-6-methyl-3,7-dioxononanoyl-CoA + CoA <=> 7-Carboxy-4-methyl-5-oxoheptanoyl-CoA + Acetyl-CoA (R13483, EC 2.3.1.16). Catalysed by acetyl-CoA acyltransferase: H4J02_07745.

[Other genes on the map]
  prpB (H4J02_05465): methylisocitrate lyase [K03417; EC 4.1.3.30]

[Modules complete in this genome]
  Pentose phosphate pathway, non-oxidative phase, fructose-6P => ribose-5P (M00007)
  Phosphate acetyltransferase-acetate kinase pathway, acetyl-CoA => acetate (M00579)
